Phycisphaera-mikurensis (paromita98/RECONSTRUCTION-OF-GENOME-SCALE-METABOLIC-MODEL): D-xylose degradation I
Organism: Phycisphaera mikurensis
7 reactions and 2 genes.

1. D-glucose aldose-ketose-isomerase (rxn00223_c0), EC 5.3.1.5
   D-Glucose <-> D-Fructose  (cytosol)
   Genes: NC_017080_1_1382765_1384069

2. D-glucose aldose-ketose-isomerase (rxn15035_c0), EC 5.3.1.5
   beta-D-Glucose <-> D-Fructose  (cytosol)
   Genes: NC_017080_1_1382765_1384069

3. alpha-D-Glucose aldose-ketose-isomerase (rxn15087_c0), EC 5.3.1.5
   ALPHA-D-GLUCOSE <-> D-Fructose  (cytosol)
   Genes: NC_017080_1_1382765_1384069

4. D-xylose aldose-ketose-isomerase (rxn01044_c0), EC 5.3.1.5
   Xylose <-> D-Lyxulose  (cytosol)
   Genes: NC_017080_1_1382765_1384069

5. ATP:D-xylulose 5-phosphotransferase (rxn01199_c0), EC 2.7.1.17
   ATP + D-Lyxulose -> H+ + ADP + D-Xylulose5-phosphate  (cytosol)
   Genes: NC_017080_1_3417605_3416328

6. D-xylose aldose-ketose-isomerase (rxn15191_c0), EC 5.3.1.5
   alpha-D-Xylose <-> D-Lyxulose  (cytosol)
   Genes: NC_017080_1_1382765_1384069

7. D-xylose aldose-ketose-isomerase (rxn15192_c0), EC 5.3.1.5
   beta-D-Xylose <-> D-Lyxulose  (cytosol)
   Genes: NC_017080_1_1382765_1384069

Genes: NC_017080_1_1382765_1384069, NC_017080_1_3417605_3416328